ecoli_k12-draft (kshitijtandon/fisabio-gapseq-workshop): purine nucleobases degradation II (anaerobic)
Organism: an organism or community that the file does not name
19 reactions and 18 genes.

1. ATP:acetate phosphotransferase, EC 2.7.2.15, 2.7.2.1
   ATP + Acetate ⇌ ADP + Acetylphosphate  (cytosol)
   Genes: NP_416799.1 or NP_416956.1 or NP_417585.2

2. acetyl-CoA:phosphate acetyltransferase, EC 2.3.1.8
   Phosphate + Acetyl-CoA ⇌ CoA + Acetylphosphate  (cytosol)
   Genes: NP_416800.1 or NP_416953.1

3. 5,10-methylenetetrahydrofolate:NADP+ oxidoreductase, EC 1.5.1.5
   NADP + 5-10-Methylenetetrahydrofolate ⇌ NADPH + 5-10-Methenyltetrahydrofolate  (cytosol)
   Genes: NP_415062.1

4. 5,10-Methenyltetrahydrofolate 5-hydrolase(decyclizing), EC 3.5.4.9
   H2O + 5-10-Methenyltetrahydrofolate ⇌ H+ + 10-Formyltetrahydrofolate  (cytosol)
   Genes: NP_415062.1

5. 10-Formyltetrahydrofolate amidohydrolase, EC 3.5.1.10
   H2O + 10-Formyltetrahydrofolate → H+ + Formate + Tetrahydrofolate  (cytosol)
   Genes: NP_415748.1

6. 5,10-Methylenetetrahydrofolate:glycine hydroxymethyltransferase, EC 2.1.2.1
   H2O + Glycine + 5-10-Methylenetetrahydrofolate ⇌ L-Serine + Tetrahydrofolate  (cytosol)
   Genes: NP_417046.1

7. L-serine ammonia-lyase, EC 4.3.1.19, 4.2.1.16
   L-Serine → Pyruvate + NH3  (cytosol)
   Genes: NP_417587.1 or YP_026204.1 or NP_418220.1

8. pyruvate ferredoxin oxidoreductase, EC 1.2.7.1
   H+ + CO2 + Acetyl-CoA + 2 Reducedferredoxin ⇌ Pyruvate + CoA + 2 Oxidizedferredoxin  (cytosol)

9. PDH2, EC 1.2.7.1, 1.2.7.2
   2 H+ + Pyruvate + CoA + FMN → CO2 + Acetyl-CoA + FMNH2  (cytosol)

10. 2-oxobutanoate:ferredoxin 2-oxidoreductase (CoA-propionylating), EC 1.2.7.1, 1.2.7.2
   CoA + 2-Oxobutyrate + 2 Oxidizedferredoxin → H+ + CO2 + Propionyl-CoA + 2 Reducedferredoxin  (cytosol)

11. L-Serine hydro-lyase (deaminating), EC 4.3.1.17, 4.2.1.13
   L-Serine ⇌ H2O + Dehydroalanine  (cytosol)
   Genes: NP_417587.1 or YP_026204.1

12. 2-Aminoacrylate aminohydrolase, EC 4.3.1.17, 4.2.1.13
   H2O + Dehydroalanine → Pyruvate + NH3  (cytosol)
   Genes: NP_417587.1 or YP_026204.1

13. 5,10-methylenetetrahydromethanopterin:glycine hydroxymethyltransferase, EC 2.1.2.1
   L-Serine + H4MPT → H2O + Glycine + 5,10-Methylenetetrahydromethanopterin  (cytosol)
   Genes: NP_417046.1

14. 5-Formiminotetrahydrofolate:glycine N-formiminotransferase, EC 2.1.2.4
   Glycine + 5-Formiminotetrahydrofolate ⇌ Tetrahydrofolate + Formiminoglycine  (cytosol)

15. Guanine aminohydrolase, EC 3.5.4.3
   H2O + H+ + Guanine → NH3 + XAN  (cytosol)
   Genes: NP_417359.1

16. hypoxanthine:NAD+ oxidoreductase, EC 1.17.1.4, 1.1.1.204
   H2O + NAD + HYXN ⇌ H+ + NADH + XAN  (cytosol)
   Genes: (NP_414818.1 or NP_417342.1 or NP_417357.1) and NP_414819.1 and NP_417344.1

17. xanthine:NAD+ oxidoreductase, EC 1.17.1.4, 1.1.1.204
   H2O + NAD + XAN ⇌ H+ + NADH + Urate  (cytosol)
   Genes: (NP_414818.1 or NP_417342.1 or NP_417357.1) and NP_414819.1 and NP_417343.1 and NP_417344.1

18. 5-Formiminotetrahydrofolate ammonia-lyase (cyclizing), EC 4.3.1.4
   2 H+ + 5-Formiminotetrahydrofolate → NH3 + 5-10-Methenyltetrahydrofolate  (cytosol)

19. 4-aminoimidazole aminohydrolase, EC 3.5.4.8
   H2O + Aminoimidazole ⇌ H+ + NH3 + Imidazolone  (cytosol)